One subsystem of Path2Models BMID000000141100, a genome-scale metabolic model of Dickeya dadantii (strain Ech703): 30 reactions and 34 genes.
The model assigns no subsystems; reactions are grouped by the KEGG pathway of their KEGG reaction, so a group may be only a fragment of its pathway. Arrows are two-way because the pipeline did not curate directions.

- H2O + heme b + Farnesyl diphosphate ⇌ diphosphate(3-) + ferroheme o in the intracellular. protoheme IX farnesyltransferase (EC 2.5.1.-), encoded by Dd703_2886 or MetaCyc_GHJU_2945_MONOMER. KEGG R07411.
- ATP + L-glutamate + tRNA(Glu) ⇌ diphosphate(3-) + AMP + L-glutamyl-tRNA(Glu) in the intracellular. L-glutamate:tRNA(Glu) ligase (AMP-forming) (EC 6.1.1.17, 6.1.1.24), encoded by Dd703_2798 or MetaCyc_GHJU_2847_MONOMER or MetaCyc_GHJU_2873_MONOMER. KEGG R05578.
- H(+) + NADPH + L-glutamyl-tRNA(Glu) ⇌ (S)-4-amino-5-oxopentanoic acid zwitterion + NADP(+) + tRNA(Glu) in the intracellular. L-glutamate-semialdehyde: NADP+ oxidoreductase(L-glutamyl-tRNA(Glu)-forming) (EC 1.2.1.70), encoded by Dd703_1855 or MetaCyc_GHJU_1895_MONOMER. KEGG R04109.
- 5-aminolevulinate ⇌ (S)-4-amino-5-oxopentanoic acid zwitterion in the intracellular. (S)-4-Amino-5-oxopentanoate 4,5-aminomutase (EC 5.4.3.8), encoded by Dd703_2811 or MetaCyc_GHJU_2864_MONOMER. KEGG R02272.
- H2O + NADP(+) + 131-hydroxy-magnesium-protoporphyrin IX 13-monomethyl ester ⇌ H(+) + dioxygen + NADPH + magnesium-protoporphyrin IX 13-monomethyl ester in the intracellular. magnesium-protoporphyrin-IX 13-monomethyl ester,NADPH:oxygen oxidoreductase (hydroxylating) (EC 1.14.13.81), no gene assigned. KEGG R06265.
- S-adenosyl-L-homocysteine + magnesium-protoporphyrin IX 13-monomethyl ester ⇌ S-adenosyl-L-methionine + Mg-protoporphyrin in the intracellular. S-adenosyl-L-methionine:magnesium-protoporphyrin-IX O-methyltransferase (EC 2.1.1.11), no gene assigned. KEGG R04237.
- 2 CO(2) + 2 5'-deoxyadenosine + protoporphyrinogen(2-) + 2 L-methionine zwitterion ⇌ 2 S-adenosyl-L-methionine + coproporphyrinogen III(4-) in the intracellular. coproporphyrinogen-III:S-adenosyl-L-methionine oxidoreductase(decarboxylating) (EC 1.3.99.22), encoded by Dd703_0770 or Dd703_3964 or Dd703_3211 or MetaCyc_GHJU_783_MONOMER or MetaCyc_GHJU_4059_MONOMER. KEGG R06895.
- H(+) + 2 S-adenosyl-L-homocysteine + dihydrosirohydrochlorin ⇌ 2 S-adenosyl-L-methionine + uroporphyrinogen III(8-) in the intracellular. S-adenosyl-L-methionine:uroporphyrin-III C-methyltransferase (EC 2.1.1.107), encoded by Dd703_0226 or Dd703_0861 or Dd703_2492. KEGG R03194.
- 4 H(+) + uroporphyrinogen III(8-) ⇌ 4 CO(2) + coproporphyrinogen III(4-) in the intracellular. Uroporphyrinogen-III carboxy-lyase (EC 4.1.1.37), encoded by Dd703_3713 or MetaCyc_GHJU_3792_MONOMER. KEGG R03197.
- 2 H(+) + dioxygen + coproporphyrinogen III(4-) ⇌ 2 CO(2) + 2 H2O + protoporphyrinogen(2-) in the intracellular. Coproporphyrinogen:oxygen oxidoreductase(decarboxylating) (EC 1.3.3.3), encoded by Dd703_3211 or Dd703_0770 or Dd703_3964 or MetaCyc_GHJU_3273_MONOMER. KEGG R03220.
- 4 H(+) + uroporphyrinogen I ⇌ 4 CO(2) + coproporphyrinogen I in the intracellular. Uroporphyrinogen I carboxy-lyase (EC 4.1.1.37), encoded by Dd703_3713 or MetaCyc_GHJU_3792_MONOMER. KEGG R04972.
- Protoporphyrin + 3 Menaquinol ⇌ protoporphyrinogen(2-) + 3 Menaquinone in the intracellular. protoporphyrinogen IX:menaquinone oxidoreductase (EC 1.3.5.3), encoded by Dd703_3743. KEGG R09489.
- 3 hydrogen peroxide + Protoporphyrin ⇌ protoporphyrinogen(2-) + 3 dioxygen in the intracellular. protoporphyrinogen-IX:oxygen oxidoreductase (EC 1.3.3.4), encoded by Dd703_3743 or MetaCyc_GHJU_3830_MONOMER. KEGG R03222.
- 4 H(+) + 4 Fe(2+) + dioxygen ⇌ 4 Fe(3+) + 2 H2O in the intracellular. Fe(II):oxygen oxidoreductase (EC 1.16.3.1), encoded by Dd703_2124 or MetaCyc_GHJU_2165_MONOMER. KEGG R00078.
- 2 H2O + NADP(+) + 131-oxo-magnesium-protoporphyrin IX 13-monomethyl ester ⇌ H(+) + dioxygen + NADPH + 131-hydroxy-magnesium-protoporphyrin IX 13-monomethyl ester in the intracellular. magnesium-protoporphyrin-IX 13-monomethyl ester,NADPH:oxygen oxidoreductase (hydroxylating) (EC 1.14.13.81), no gene assigned. KEGG R06266.
- 2 H2O + NADP(+) + divinyl protochlorophyllide a ⇌ H(+) + dioxygen + NADPH + 131-oxo-magnesium-protoporphyrin IX 13-monomethyl ester in the intracellular. magnesium-protoporphyrin-IX 13-monomethyl ester,NADPH:oxygen oxidoreductase (hydroxylating) (EC 1.14.13.81), no gene assigned. KEGG R06267.
- H2O + uroporphyrinogen III(8-) ⇌ preuroporphyrinogen(8-) in the intracellular. Hydroxymethylbilane hydro-lyase(cyclizing) (EC 4.2.1.75), encoded by Dd703_0227. KEGG R03165.
- H2O + 4 porphobilinogen(1-) ⇌ 4 NH4(+) + preuroporphyrinogen(8-) in the intracellular. porphobilinogen:(4-[2-carboxyethyl]-3-[carboxymethyl]pyrrol-2-yl)methyltransferase (hydrolysing) (EC 2.5.1.61, 4.2.1.24, 4.3.1.8), encoded by Dd703_0228. KEGG R00084.
- H2O + ATP + Mg(2+) + Protoporphyrin ⇌ 3 H(+) + ADP + phosphate + Mg-protoporphyrin in the intracellular. Magnesium-protoporphyrin IX chelatase (EC 6.6.1.1), encoded by MetaCyc_GHJU_3864_MONOMER. KEGG R03877.
- H(+) + NADPH + monovinyl protochlorophyllide a ⇌ NADP(+) + chlorophyllide a in the intracellular. Chlorophyllide-a:NADP+ 7,8-oxidoreductase (EC 1.3.1.33), no gene assigned. KEGG R03845.
- reduced ferredoxin + 2 ATP + chlorophyllide a ⇌ oxidized ferredoxin + 2 ADP + 2 phosphate + monovinyl protochlorophyllide a in the intracellular. ATP-dependent ferredoxin:protochlorophyllide-a 7,8-oxidoreductase (EC 1.3.7.7), no gene assigned. KEGG R06282.
- H(+) + NADPH + divinyl protochlorophyllide a ⇌ NADP(+) + monovinyl protochlorophyllide a in the intracellular. chlorophyllide-a:NADP+ oxidoreductase (EC 1.3.1.33, 1.3.1.75), no gene assigned. KEGG R06896.
- 2 H(+) + heme b ⇌ Fe(2+) + Protoporphyrin in the intracellular. protoheme ferro-lyase (protoporphyrin-forming) (EC 4.99.1.1), encoded by Dd703_1025 or MetaCyc_GHJU_1049_MONOMER. KEGG R00310.
- H(+) + 2 H(+) + siroheme ⇌ Fe(2+) + sirohydrochlorin in the intracellular. S-Adenosyl-L-methionine:uroporphyrin-III C-methyltransferase (EC 4.99.1.4), encoded by Dd703_0861. KEGG R02864.
- H(+) + NADH(2-) + sirohydrochlorin ⇌ NAD(+) + dihydrosirohydrochlorin in the intracellular. S-Adenosyl-L-methionine:uroporphyrin-III C-methyltransferase (EC 1.3.1.76, 2.1.1.107), encoded by Dd703_0861. KEGG R03947.
- H(+) + 2 H2O + NAD(+) + 2 cob(II)alamin ⇌ 2 H(+) + NADH(2-) + 2 hydroxocobalamin in the intracellular. NADH:cob(III)alamine oxidoreductase (EC 1.16.1.3), encoded by Dd703_3753. KEGG R00097.
- H(+) + 2 H2O + porphobilinogen(1-) ⇌ 2 5-aminolevulinate in the intracellular. 5-aminolevulinate hydro-lyase (adding 5-aminolevulinate and cyclizing; porphobilinogen-forming) (EC 4.2.1.24), encoded by Dd703_3756 or MetaCyc_GHJU_3843_MONOMER. KEGG R00036.
- H(+) + ATP + Cob(I)yrinate a,c diamide ⇌ adenosylcob(III)yrinate a,c-diamide + triphosphate(4-) in the intracellular. ATP:cob(I)yrinic acid-a,c-diamide Cobeta-adenosyltransferase (EC 2.5.1.17), encoded by Dd703_1928. KEGG R05220.
- H(+) + cob(I)inamide + ATP ⇌ triphosphate(4-) + adenosylcobinamide in the intracellular. ATP:cobinamide Cobeta-adenosyltransferase (EC 2.5.1.17), encoded by Dd703_1928 or MetaCyc_GHJU_1968_MONOMER. KEGG R07268.
- H(+) + ATP + cob(I)alamin ⇌ triphosphate(4-) + adenosylcobalamin in the intracellular. ATP:cob(I)alamin Co-beta-adenosyltransferase (EC 2.5.1.17), encoded by MetaCyc_GHJU_1968_MONOMER. KEGG R01492.

Subsystem: Porphyrin and chlorophyll metabolism